Biosynthesis of secondary metabolites - Jannaschia sp. CCS1 (part 3 of 3)
KEGG pathway jan01110
Organism: Jannaschia sp. CCS1 (Prokaryotes > Bacteria > Alphaproteobacteria > Jannaschia)
Projected from a reference pathway through KEGG orthologs, so not all of it need apply to this organism.

Further reactions
  sn-Glycerol 3-phosphate <=> Glycerone phosphate. sn-Glycerol 3-phosphate + NADP+ <=> Glycerone phosphate + NADPH + H+ (R00844, EC 1.1.1.94). Catalysed by glycerol-3-phosphate dehydrogenase (NAD(P)+): Jann_4079.
  sn-Glycerol 3-phosphate <=> Glycerone phosphate. sn-Glycerol 3-phosphate + FAD <=> Glycerone phosphate + FADH2 (R00848, EC 1.1.5.3). Catalysed by glycerol-3-phosphate dehydrogenase: Jann_3684.
  sn-Glycerol 3-phosphate <=> 1-Acyl-sn-glycerol 3-phosphate. sn-Glycerol 3-phosphate + Acyl-CoA <=> 1-Acyl-sn-glycerol 3-phosphate + CoA (R00851, EC 2.3.1.15). Catalysed by glycerol-3-phosphate O-acyltransferase: Jann_0795.
  sn-Glycerol 3-phosphate <=> 1-Acyl-sn-glycerol 3-phosphate. Acyl phosphate + sn-Glycerol 3-phosphate <=> 1-Acyl-sn-glycerol 3-phosphate + Orthophosphate (R12241, EC 2.3.1.275). Catalysed by acyl phosphate:glycerol-3-phosphate acyltransferase: Jann_3906.
  D-Ribulose 5-phosphate <=> D-Xylulose 5-phosphate (R01529, EC 5.1.3.1). Catalysed by ribulose-phosphate 3-epimerase: Jann_0790.
  2-Polyprenyl-6-methoxyphenol <=> 2-Polyprenyl-6-methoxy-1,4-benzoquinone. 2-Polyprenyl-6-methoxyphenol + Oxygen <=> 2-Polyprenyl-6-methoxy-1,4-benzoquinone + H2O (R08773, EC 1.14.13.-). Catalysed by 2-octaprenyl-6-methoxyphenol hydroxylase: Jann_0425, Jann_1242.
  2-Polyprenyl-6-methoxy-1,4-benzoquinone <=> 2-Polyprenyl-3-methyl-6-methoxy-1,4-benzoquinone. 2-Polyprenyl-6-methoxy-1,4-benzoquinone + S-Adenosyl-L-methionine <=> 2-Polyprenyl-3-methyl-6-methoxy-1,4-benzoquinone + S-Adenosyl-L-homocysteine (R08774). Catalysed by demethylmenaquinone methyltransferase / 2-methoxy-6-polyprenyl-1,4-benzoquinol methylase: Jann_4209.
  D-Fructose 1,6-bisphosphate <=> Glycerone phosphate + D-Glyceraldehyde 3-phosphate (R01068, EC 4.1.2.13). Catalysed by fructose-bisphosphate aldolase, class I: Jann_1693; fructose-bisphosphate aldolase, class II: Jann_1417.
  D-Glyceraldehyde 3-phosphate <=> Glycerone phosphate (R01015, EC 5.3.1.1). Catalysed by triosephosphate isomerase (TIM): Jann_1733.
  D-Glyceraldehyde 3-phosphate <=> 3-Phospho-D-glyceroyl phosphate. D-Glyceraldehyde 3-phosphate + Orthophosphate + NAD+ <=> 3-Phospho-D-glyceroyl phosphate + NADH + H+ (R01061, EC 1.2.1.12). Catalysed by glyceraldehyde 3-phosphate dehydrogenase (phosphorylating): Jann_1695, Jann_1698, Jann_3828.
  D-Glyceraldehyde 3-phosphate + D-Fructose 6-phosphate <=> D-Erythrose 4-phosphate + D-Xylulose 5-phosphate. D-Fructose 6-phosphate + D-Glyceraldehyde 3-phosphate <=> D-Erythrose 4-phosphate + D-Xylulose 5-phosphate (R01067, EC 2.2.1.1). Catalysed by transketolase: Jann_1700.
  D-Glyceraldehyde 3-phosphate + Sedoheptulose 7-phosphate <=> D-Xylulose 5-phosphate + D-Ribose 5-phosphate. Sedoheptulose 7-phosphate + D-Glyceraldehyde 3-phosphate <=> D-Ribose 5-phosphate + D-Xylulose 5-phosphate (R01641, EC 2.2.1.1). Catalysed by transketolase: Jann_1700.
  D-Ribose 5-phosphate <=> 5-Phospho-alpha-D-ribose 1-diphosphate. ATP + D-Ribose 5-phosphate <=> AMP + 5-Phospho-alpha-D-ribose 1-diphosphate (R01049, EC 2.7.6.1). Catalysed by ribose-phosphate pyrophosphokinase: Jann_1053.
  D-Ribose 5-phosphate <=> D-Ribulose 5-phosphate (R01056, EC 5.3.1.6). Catalysed by ribose 5-phosphate isomerase A: Jann_3175.
  D-Glyceraldehyde 3-phosphate + Sedoheptulose 7-phosphate <=> D-Erythrose 4-phosphate + D-Fructose 6-phosphate. Sedoheptulose 7-phosphate + D-Glyceraldehyde 3-phosphate <=> D-Erythrose 4-phosphate + D-Fructose 6-phosphate (R08575, EC 2.2.1.2). Catalysed by transaldolase: Jann_1032.
  D-Fructose 6-phosphate <=> D-Fructose 1,6-bisphosphate. D-Fructose 1,6-bisphosphate + H2O <=> D-Fructose 6-phosphate + Orthophosphate (R00762, EC 3.1.3.11). Catalysed by fructose-1,6-bisphosphatase II / sedoheptulose-1,7-bisphosphatase: Jann_3000.
  2-Oxoadipate <=> Glutaryl-CoA. 2-Oxoadipate + CoA + NAD+ <=> Glutaryl-CoA + CO2 + NADH + H+ (R01933, EC 1.2.1.-). Catalysed by dihydrolipoyl dehydrogenase: Jann_0837, Jann_1720; 2-oxoglutarate dehydrogenase E2 component (dihydrolipoamide succinyltransferase): Jann_0832.
  Glutaryl-CoA <=> Crotonoyl-CoA. Glutaryl-CoA + Electron-transferring flavoprotein <=> Crotonoyl-CoA + Reduced electron-transferring flavoprotein + CO2 (R02488, EC 1.3.8.6). Catalysed by glutaryl-CoA dehydrogenase: Jann_2813, Jann_3069.
  N6-(L-1,3-Dicarboxypropyl)-L-lysine <=> L-Lysine. N6-(L-1,3-Dicarboxypropyl)-L-lysine + NAD+ + H2O <=> L-Lysine + 2-Oxoglutarate + NADH + H+ (R00715, EC 1.5.1.7). Catalysed by saccharopine dehydrogenase (NAD+, L-lysine forming): Jann_4015.
  Indole <=> L-Tryptophan. L-Serine + Indole <=> L-Tryptophan + H2O (R00674, EC 4.2.1.20). Catalysed by tryptophan synthase alpha chain: Jann_3584; tryptophan synthase beta chain: Jann_3589.
  S-Adenosyl-L-methionine <=> S-Adenosylmethioninamine. S-Adenosyl-L-methionine + H+ <=> S-Adenosylmethioninamine + CO2 (R00178, EC 4.1.1.50). Catalysed by S-adenosylmethionine decarboxylase: Jann_2428.
  Agmatine <=> Putrescine. Agmatine + H2O <=> Putrescine + Urea (R01157, EC 3.5.3.11). Catalysed by agmatinase: Jann_0277, Jann_2340.
  Propanoyl-CoA <=> (S)-Methylmalonyl-CoA. ATP + Propanoyl-CoA + HCO3- <=> ADP + Orthophosphate + (S)-Methylmalonyl-CoA (R01859, EC 6.4.1.3). Catalysed by propionyl-CoA carboxylase alpha subunit: Jann_3370; propionyl-CoA carboxylase beta subunit: Jann_3374.
  Prephenate <=> 3-(4-Hydroxyphenyl)pyruvate. Prephenate + NAD+ <=> 3-(4-Hydroxyphenyl)pyruvate + CO2 + NADH + H+ (R01728, EC 1.3.1.12). Catalysed by cyclohexadieny/prephenate dehydrogenase: Jann_1035.
  Isocitrate <=> Oxalosuccinate. Isocitrate + NADP+ <=> Oxalosuccinate + NADPH + H+ (R01899, EC 1.1.1.42). Catalysed by isocitrate dehydrogenase: Jann_2371, Jann_2372.
  Oxalosuccinate <=> 2-Oxoglutarate. Oxalosuccinate <=> 2-Oxoglutarate + CO2 (R00268, EC 1.1.1.42). Catalysed by isocitrate dehydrogenase: Jann_2371, Jann_2372.
  (S)-Malate <=> Fumarate. (S)-Malate <=> Fumarate + H2O (R01082, EC 4.2.1.2). Catalysed by fumarate hydratase, class II: Jann_2394.
  D-Glucose 1-phosphate <=> alpha-D-Glucose 6-phosphate (R00959, EC 5.4.2.2). Catalysed by phosphoglucomutase: Jann_3117.
  alpha-D-Glucose 6-phosphate <=> beta-D-Glucose 6-phosphate (R02739, EC 5.3.1.9). Catalysed by glucose-6-phosphate isomerase: Jann_1971.
  beta-D-Glucose 6-phosphate <=> D-Glucono-1,5-lactone 6-phosphate. beta-D-Glucose 6-phosphate + NADP+ <=> D-Glucono-1,5-lactone 6-phosphate + NADPH + H+ (R02736, EC 1.1.1.363, 1.1.1.49). Catalysed by glucose-6-phosphate 1-dehydrogenase: Jann_1969.
  D-Glucono-1,5-lactone 6-phosphate <=> 6-Phospho-D-gluconate. D-Glucono-1,5-lactone 6-phosphate + H2O <=> 6-Phospho-D-gluconate (R02035, EC 3.1.1.31). Catalysed by 6-phosphogluconolactonase: Jann_1970.
  6-Phospho-D-gluconate <=> D-Ribulose 5-phosphate. 6-Phospho-D-gluconate + NADP+ <=> D-Ribulose 5-phosphate + CO2 + NADPH + H+ (R01528, EC 1.1.1.44). Catalysed by 6-phosphogluconate dehydrogenase: Jann_3252.
  6-Phospho-D-gluconate <=> D-Ribulose 5-phosphate. 6-Phospho-D-gluconate + NAD+ <=> D-Ribulose 5-phosphate + CO2 + NADH + H+ (R10221, EC 1.1.1.343). Catalysed by 6-phosphogluconate dehydrogenase: Jann_3252.
  beta-D-Glucose 6-phosphate <=> D-Glucono-1,5-lactone 6-phosphate. beta-D-Glucose 6-phosphate + NAD+ <=> D-Glucono-1,5-lactone 6-phosphate + NADH + H+ (R10907, EC 1.1.1.363). Catalysed by glucose-6-phosphate 1-dehydrogenase: Jann_1969.
  alpha-D-Glucose 6-phosphate <=> beta-D-Fructose 6-phosphate (R02740, EC 5.3.1.9). Catalysed by glucose-6-phosphate isomerase: Jann_1971.
  alpha-D-Glucose 6-phosphate <=> D-Fructose 6-phosphate (R13199, EC 5.3.1.9). Catalysed by glucose-6-phosphate isomerase: Jann_1971.
  D-Glucose 1-phosphate <=> D-Glucose 6-phosphate (R08639, EC 5.4.2.2). Catalysed by phosphoglucomutase: Jann_3117.
  D-Glucose 6-phosphate <=> D-Glucose. ATP + D-Glucose <=> ADP + D-Glucose 6-phosphate (R00299, EC 2.7.1.2). Catalysed by glucokinase: Jann_1943.
  D-Glucose 6-phosphate <=> D-Fructose 6-phosphate (R00771, EC 5.3.1.9). Catalysed by glucose-6-phosphate isomerase: Jann_1971.
  1D-myo-Inositol 3-phosphate <=> myo-Inositol. 1D-myo-Inositol 3-phosphate + H2O <=> myo-Inositol + Orthophosphate (R01187, EC 3.1.3.25). Catalysed by myo-inositol-1(or 4)-monophosphatase: Jann_0402, Jann_1028, Jann_1366.
  myo-Inositol <=> 2,4,6/3,5-Pentahydroxycyclohexanone. myo-Inositol + NAD+ <=> 2,4,6/3,5-Pentahydroxycyclohexanone + NADH + H+ (R01183, EC 1.1.1.18). Catalysed by myo-inositol 2-dehydrogenase / D-chiro-inositol 1-dehydrogenase: Jann_1416.
  Starch <=> D-Glucose 1-phosphate. Starch + Orthophosphate <=> Amylose + D-Glucose 1-phosphate (R02111, EC 2.4.1.1). Catalysed by glycogen phosphorylase: Jann_3118.
  1-Hydroxy-1,2-dihydrolycopene <=> 3,4-Dihydroanhydrorhodovibrin. 1-Hydroxy-1,2-dihydrolycopene + S-Adenosyl-L-methionine <=> 3,4-Dihydroanhydrorhodovibrin + S-Adenosyl-L-homocysteine (R07527, EC 2.1.1.210). Catalysed by demethylspheroidene O-methyltransferase: crtF.
  3,4-Dihydroanhydrorhodovibrin <=> 3',4'-Dihydrorhodovibrin. 3,4-Dihydroanhydrorhodovibrin + H2O <=> 3',4'-Dihydrorhodovibrin (R07528, EC 4.2.1.131). Catalysed by carotenoid 1,2-hydratase: crtC.
  3',4'-Dihydrorhodovibrin <=> 3,4,3',4'-Tetrahydrospirilloxanthin. 3',4'-Dihydrorhodovibrin + S-Adenosyl-L-methionine <=> 3,4,3',4'-Tetrahydrospirilloxanthin + S-Adenosyl-L-homocysteine (R07529, EC 2.1.1.210). Catalysed by demethylspheroidene O-methyltransferase: crtF.
  Spirilloxanthin <=> 2-Ketospirilloxanthin. Spirilloxanthin + 2 Oxygen + 4 Reduced ferredoxin + 4 H+ <=> 2-Ketospirilloxanthin + 3 H2O + 4 Oxidized ferredoxin (R07525, EC 1.14.15.9). Catalysed by spheroidene monooxygenase: crtA.
  2-Ketospirilloxanthin <=> 2,2'-Diketospirilloxanthin. 2-Ketospirilloxanthin + 2 Oxygen + 4 Reduced ferredoxin + 4 H+ <=> 2,2'-Diketospirilloxanthin + 3 H2O + 4 Oxidized ferredoxin (R07526, EC 1.14.15.9). Catalysed by spheroidene monooxygenase: crtA.
  L-Homoserine <=> O-Succinyl-L-homoserine. Succinyl-CoA + L-Homoserine <=> CoA + O-Succinyl-L-homoserine (R01777, EC 2.3.1.46). Catalysed by homoserine O-succinyltransferase/O-acetyltransferase: Jann_2351.
  Succinate <=> Succinyl-CoA. ATP + Succinate + CoA <=> ADP + Orthophosphate + Succinyl-CoA (R00405, EC 6.2.1.5). Catalysed by succinyl-CoA synthetase alpha subunit: Jann_0827; succinyl-CoA synthetase beta subunit: Jann_0821.
  Succinate <=> Fumarate. Quinone + Succinate <=> Hydroquinone + Fumarate (R02164, EC 1.3.5.1). Catalysed by succinate dehydrogenase flavoprotein subunit: Jann_0809; succinate dehydrogenase iron-sulfur subunit: Jann_0804; succinate dehydrogenase cytochrome b subunit: Jann_0811; succinate dehydrogenase membrane anchor subunit: Jann_0810; succinate dehydrogenase flavoprotein subunit: Jann_3969; succinate dehydrogenase iron-sulfur subunit: Jann_3966; succinate dehydrogenase subunit C: Jann_3967; succinate dehydrogenase subunit D: Jann_3968.
  L-Threonine <=> Glycine. L-Threonine <=> Glycine + Acetaldehyde (R00751, EC 4.1.2.48). Catalysed by threonine aldolase: Jann_2851.
  L-Threonine <=> 2-Oxobutanoate. L-Threonine <=> 2-Oxobutanoate + Ammonia (R00996, EC 4.3.1.19). Catalysed by threonine dehydratase: Jann_0069, Jann_1660, Jann_2603, Jann_2738, Jann_3189.
  Chlorobactene <=> Hydroxychlorobactene. Chlorobactene + H2O <=> Hydroxychlorobactene (R07543, EC 4.2.1.131). Catalysed by carotenoid 1,2-hydratase: crtC.
  Penicillin <=> 6-Aminopenicillanate. Penicillin + H2O <=> Carboxylate + 6-Aminopenicillanate (R02170, EC 3.5.1.11). Catalysed by penicillin G amidase: Jann_2327.
  Fe-coproporphyrin III <=> Coproporphyrin III. Fe-coproporphyrin III + 2 H+ <=> Coproporphyrin III + Fe2+ (R11329, EC 4.99.1.9). Catalysed by protoporphyrin/coproporphyrin ferrochelatase: Jann_0293.
  Aminofructose 6-phosphate <=> Iminoerythrose 4-phosphate. Aminofructose 6-phosphate + D-Ribose 5-phosphate <=> Iminoerythrose 4-phosphate + Sedoheptulose 7-phosphate (R06590, EC 2.2.1.1). Catalysed by transketolase: Jann_1700.
  AMP <=> ADP. ATP + AMP <=> 2 ADP (R00127, EC 2.7.4.3). Catalysed by adenylate kinase: Jann_0613.
  IMP <=> 1-(5'-Phosphoribosyl)-5-formamido-4-imidazolecarboxamide. IMP + H2O <=> 1-(5'-Phosphoribosyl)-5-formamido-4-imidazolecarboxamide (R01127, EC 3.5.4.10). Catalysed by phosphoribosylaminoimidazolecarboxamide formyltransferase / IMP cyclohydrolase: Jann_4042.
  IMP <=> Xanthosine 5'-phosphate. IMP + NAD+ + H2O <=> Xanthosine 5'-phosphate + NADH + H+ (R01130, EC 1.1.1.205). Catalysed by IMP dehydrogenase: Jann_1982.
  Xanthosine 5'-phosphate <=> Xanthine. Xanthosine 5'-phosphate + Diphosphate <=> Xanthine + 5-Phospho-alpha-D-ribose 1-diphosphate (R02142, EC 2.4.2.22, 2.4.2.8). Catalysed by hypoxanthine phosphoribosyltransferase: Jann_2230; xanthine phosphoribosyltransferase: Jann_2477.
  Xanthosine 5'-phosphate <=> Xanthosine. Xanthosine 5'-phosphate + H2O <=> Xanthosine + Orthophosphate (R02719, EC 3.1.3.5). Catalysed by 5'/3'-nucleotidase: Jann_1068; 5'-nucleotidase / UDP-sugar diphosphatase: Jann_2961.
  Xanthosine <=> Xanthine. Xanthosine + Orthophosphate <=> Xanthine + alpha-D-Ribose 1-phosphate (R02297, EC 2.4.2.1). Catalysed by purine-nucleoside phosphorylase: Jann_0799.
  Sulfate <=> Adenylyl sulfate. ATP + Sulfate <=> Diphosphate + Adenylyl sulfate (R00529, EC 2.7.7.4). Catalysed by sulfate adenylyltransferase: Jann_3340.
  N-Acetylornithine <=> L-Ornithine. N-Acetylornithine + H2O <=> Acetate + L-Ornithine (R00669, EC 3.5.1.16). Catalysed by acetylornithine deacetylase: Jann_0881, Jann_3291.
  Ethanol <=> Acetaldehyde. Ethanol + NAD+ <=> Acetaldehyde + NADH + H+ (R00754, EC 1.1.1.1). Catalysed by S-(hydroxymethyl)glutathione dehydrogenase / alcohol dehydrogenase: Jann_0044; alcohol dehydrogenase, propanol-preferring: Jann_3964.
  5-Phosphoribosylamine <=> 5-Phospho-alpha-D-ribose 1-diphosphate. 5-Phosphoribosylamine + Diphosphate + L-Glutamate <=> L-Glutamine + 5-Phospho-alpha-D-ribose 1-diphosphate + H2O (R01072, EC 2.4.2.14). Catalysed by amidophosphoribosyltransferase: Jann_1707.
  L-Leucine <=> 4-Methyl-2-oxopentanoate. L-Leucine + 2-Oxoglutarate <=> 4-Methyl-2-oxopentanoate + L-Glutamate (R01090, EC 2.6.1.42). Catalysed by branched-chain amino acid aminotransferase: Jann_0094, Jann_0868, Jann_1122, Jann_2852.
  Butanoyl-CoA <=> Crotonoyl-CoA. Butanoyl-CoA + FAD <=> FADH2 + Crotonoyl-CoA (R01175, EC 1.3.8.7). Catalysed by acyl-CoA dehydrogenase: Jann_1327, Jann_2811, Jann_3822.
  beta-D-Glucose <=> beta-D-Glucose 6-phosphate. ATP + beta-D-Glucose <=> ADP + beta-D-Glucose 6-phosphate (R01600, EC 2.7.1.2). Catalysed by glucokinase: Jann_1943.
  Apo-[acyl-carrier protein] <=> Acyl-carrier protein. CoA + Apo-[acyl-carrier protein] <=> Adenosine 3',5'-bisphosphate + Acyl-carrier protein (R01625, EC 2.7.8.7). Catalysed by holo-[acyl-carrier protein] synthase: Jann_0520.
  alpha-D-Glucose <=> alpha-D-Glucose 6-phosphate. ATP + alpha-D-Glucose <=> ADP + alpha-D-Glucose 6-phosphate (R01786, EC 2.7.1.2). Catalysed by glucokinase: Jann_1943.
  (S)-3-Hydroxybutanoyl-CoA <=> Acetoacetyl-CoA. (S)-3-Hydroxybutanoyl-CoA + NAD+ <=> Acetoacetyl-CoA + NADH + H+ (R01975, EC 1.1.1.35). Catalysed by 3-hydroxyacyl-CoA dehydrogenase / enoyl-CoA hydratase / 3-hydroxybutyryl-CoA epimerase: Jann_2977.
  N-Acetylornithine <=> N-Acetyl-L-glutamate 5-semialdehyde. N-Acetylornithine + 2-Oxoglutarate <=> N-Acetyl-L-glutamate 5-semialdehyde + L-Glutamate (R02283, EC 2.6.1.11). Catalysed by acetylornithine/N-succinyldiaminopimelate aminotransferase: Jann_1024.
  Prunasin <=> Mandelonitrile. Prunasin + H2O <=> Mandelonitrile + D-Glucose (R02558, EC 3.2.1.21). Catalysed by beta-glucosidase: Jann_1944.
  Prunasin <=> Amygdalin. Prunasin + D-Glucose <=> Amygdalin + H2O (R02985, EC 3.2.1.21). Catalysed by beta-glucosidase: Jann_1944.
  (S)-3-Hydroxybutanoyl-CoA <=> Crotonoyl-CoA. (S)-3-Hydroxybutanoyl-CoA <=> Crotonoyl-CoA + H2O (R03026, EC 4.2.1.150, 4.2.1.17). Catalysed by short-chain-enoyl-CoA hydratase: Jann_4211; 3-hydroxyacyl-CoA dehydrogenase / enoyl-CoA hydratase / 3-hydroxybutyryl-CoA epimerase: Jann_2977.
  (S)-2-Methylbutanoyl-CoA <=> 2-Methylbut-2-enoyl-CoA. (S)-2-Methylbutanoyl-CoA + Acceptor <=> 2-Methylbut-2-enoyl-CoA + Reduced acceptor (R03172, EC 1.3.8.7). Catalysed by acyl-CoA dehydrogenase: Jann_1327, Jann_2811, Jann_3822.
  5-Phosphoribosylamine <=> 5'-Phosphoribosylglycinamide. ATP + 5-Phosphoribosylamine + Glycine <=> ADP + Orthophosphate + 5'-Phosphoribosylglycinamide (R04144, EC 6.3.4.13). Catalysed by phosphoribosylamine---glycine ligase: Jann_3302.
  5'-Phosphoribosylglycinamide <=> 5'-Phosphoribosyl-N-formylglycinamide. 10-Formyltetrahydrofolate + 5'-Phosphoribosylglycinamide <=> Tetrahydrofolate + 5'-Phosphoribosyl-N-formylglycinamide (R04325, EC 2.1.2.2). Catalysed by phosphoribosylglycinamide formyltransferase 1: Jann_1837.
  5'-Phosphoribosyl-N-formylglycinamide <=> 2-(Formamido)-N1-(5'-phosphoribosyl)acetamidine. ATP + 5'-Phosphoribosyl-N-formylglycinamide + L-Glutamine + H2O <=> ADP + Orthophosphate + 2-(Formamido)-N1-(5'-phosphoribosyl)acetamidine + L-Glutamate (R04463, EC 6.3.5.3). Catalysed by phosphoribosylformylglycinamidine synthase subunit PurS: Jann_2544; phosphoribosylformylglycinamidine synthase subunit PurQ / glutaminase: Jann_2543; phosphoribosylformylglycinamidine synthase subunit PurL: Jann_2173.
  2-(Formamido)-N1-(5'-phosphoribosyl)acetamidine <=> Aminoimidazole ribotide. ATP + 2-(Formamido)-N1-(5'-phosphoribosyl)acetamidine <=> ADP + Orthophosphate + Aminoimidazole ribotide (R04208, EC 6.3.3.1). Catalysed by phosphoribosylformylglycinamidine cyclo-ligase: Jann_1836.
  Aminoimidazole ribotide <=> 5-Carboxyamino-1-(5-phospho-D-ribosyl)imidazole. ATP + Aminoimidazole ribotide + HCO3- <=> ADP + Orthophosphate + 5-Carboxyamino-1-(5-phospho-D-ribosyl)imidazole (R07404, EC 6.3.4.18). Catalysed by 5-(carboxyamino)imidazole ribonucleotide synthase: Jann_3353.
  5-Carboxyamino-1-(5-phospho-D-ribosyl)imidazole <=> 1-(5-Phospho-D-ribosyl)-5-amino-4-imidazolecarboxylate (R07405, EC 5.4.99.18). Catalysed by 5-(carboxyamino)imidazole ribonucleotide mutase: Jann_3352.
  1-(5-Phospho-D-ribosyl)-5-amino-4-imidazolecarboxylate <=> 1-(5'-Phosphoribosyl)-5-amino-4-(N-succinocarboxamide)-imidazole. ATP + 1-(5-Phospho-D-ribosyl)-5-amino-4-imidazolecarboxylate + L-Aspartate <=> ADP + Orthophosphate + 1-(5'-Phosphoribosyl)-5-amino-4-(N-succinocarboxamide)-imidazole (R04591, EC 6.3.2.6). Catalysed by phosphoribosylaminoimidazole-succinocarboxamide synthase: Jann_2545.
  1-(5'-Phosphoribosyl)-5-amino-4-(N-succinocarboxamide)-imidazole <=> 1-(5'-Phosphoribosyl)-5-amino-4-imidazolecarboxamide. 1-(5'-Phosphoribosyl)-5-amino-4-(N-succinocarboxamide)-imidazole <=> Fumarate + 1-(5'-Phosphoribosyl)-5-amino-4-imidazolecarboxamide (R04559, EC 4.3.2.2). Catalysed by adenylosuccinate lyase: Jann_2663.
  1-(5'-Phosphoribosyl)-5-amino-4-imidazolecarboxamide <=> 1-(5'-Phosphoribosyl)-5-formamido-4-imidazolecarboxamide. 10-Formyltetrahydrofolate + 1-(5'-Phosphoribosyl)-5-amino-4-imidazolecarboxamide <=> Tetrahydrofolate + 1-(5'-Phosphoribosyl)-5-formamido-4-imidazolecarboxamide (R04560, EC 2.1.2.3). Catalysed by phosphoribosylaminoimidazolecarboxamide formyltransferase / IMP cyclohydrolase: Jann_4042.
  (2S,3S)-3-Hydroxy-2-methylbutanoyl-CoA <=> 2-Methylacetoacetyl-CoA. (2S,3S)-3-Hydroxy-2-methylbutanoyl-CoA + NAD+ <=> 2-Methylacetoacetyl-CoA + NADH + H+ (R04203, EC 1.1.1.35). Catalysed by 3-hydroxyacyl-CoA dehydrogenase / enoyl-CoA hydratase / 3-hydroxybutyryl-CoA epimerase: Jann_2977.
  (2S,3S)-3-Hydroxy-2-methylbutanoyl-CoA <=> 2-Methylbut-2-enoyl-CoA. (2S,3S)-3-Hydroxy-2-methylbutanoyl-CoA <=> 2-Methylbut-2-enoyl-CoA + H2O (R04204, EC 4.2.1.17). Catalysed by 3-hydroxyacyl-CoA dehydrogenase / enoyl-CoA hydratase / 3-hydroxybutyryl-CoA epimerase: Jann_2977.
  2-Octaprenyl-6-methoxy-1,4-benzoquinone <=> 2-Octaprenyl-3-methyl-6-methoxy-1,4-benzoquinone. 2-Octaprenyl-6-methoxy-1,4-benzoquinone + S-Adenosyl-L-methionine <=> 2-Octaprenyl-3-methyl-6-methoxy-1,4-benzoquinone + S-Adenosyl-L-homocysteine (R04990). Catalysed by demethylmenaquinone methyltransferase / 2-methoxy-6-polyprenyl-1,4-benzoquinol methylase: Jann_4209.
  2-Octaprenyl-3-methyl-5-hydroxy-6-methoxy-1,4-benzoquinone <=> Ubiquinone-8. 2-Octaprenyl-3-methyl-5-hydroxy-6-methoxy-1,4-benzoquinone + S-Adenosyl-L-methionine <=> Ubiquinone-8 + S-Adenosyl-L-homocysteine (R05614, EC 2.1.1.64). Catalysed by 2-polyprenyl-6-hydroxyphenyl methylase / 3-demethylubiquinone-9 3-methyltransferase: Jann_0298.
  Chlorophyllide <=> Protochlorophyllide. Chlorophyllide + Oxidized ferredoxin + 2 ADP + 2 Orthophosphate <=> Protochlorophyllide + Reduced ferredoxin + 2 ATP + 2 H2O (R06282, EC 1.3.7.7). Catalysed by light-independent protochlorophyllide reductase subunit L: bchL (Jann_0158); light-independent protochlorophyllide reductase subunit N: bchN (Jann_0161); light-independent protochlorophyllide reductase subunit B: bchB (Jann_0160).
  Chlorophyllide <=> Chlorophyll a. Chlorophyllide + Phytyl diphosphate <=> Chlorophyll a + Diphosphate (R06284, EC 2.5.1.62). Catalysed by chlorophyll/bacteriochlorophyll a synthase: bchG (Jann_0165).
  Chlorophyllide b <=> Chlorophyll b. Chlorophyllide b + Phytyl diphosphate <=> Chlorophyll b + Diphosphate (R09067, EC 2.5.1.62). Catalysed by chlorophyll/bacteriochlorophyll a synthase: bchG.
  Chlorophyllide <=> 3-Vinylbacteriochlorophyllide a. Chlorophyllide + 2 Reduced ferredoxin + ATP + H2O + 2 H+ <=> 3-Vinylbacteriochlorophyllide a + 2 Oxidized ferredoxin + ADP + Orthophosphate (R09053, EC 1.3.7.15). Catalysed by 3,8-divinyl chlorophyllide a/chlorophyllide a reductase subunit X: bchX (Jann_0179); 3,8-divinyl chlorophyllide a/chlorophyllide a reductase subunit Y: bchY (Jann_0178); 3,8-divinyl chlorophyllide a/chlorophyllide a reductase subunit Z: bchZ (Jann_0177).
  3-Vinylbacteriochlorophyllide a <=> 3-Hydroxyethylbacteriochlorophyllide a. 3-Vinylbacteriochlorophyllide a + H2O <=> 3-Hydroxyethylbacteriochlorophyllide a (R09054, EC 4.2.1.165). Catalysed by 3-vinyl bacteriochlorophyllide hydratase: bchF (Jann_0162).
  3-Hydroxyethylbacteriochlorophyllide a <=> Bacteriochlorophyllide a. 3-Hydroxyethylbacteriochlorophyllide a + NAD+ <=> Bacteriochlorophyllide a + NADH + H+ (R09055, EC 1.1.1.396). Catalysed by bacteriochlorophyllide a dehydrogenase: bchC (Jann_0180).
  Bacteriochlorophyllide a <=> Geranylgeranyl bacteriochlorophyllide a. Geranylgeranyl diphosphate + Bacteriochlorophyllide a <=> Geranylgeranyl bacteriochlorophyllide a + Diphosphate (R11514, EC 2.5.1.133). Catalysed by chlorophyll/bacteriochlorophyll a synthase: bchG.
  Chlorophyllide <=> 3-Hydroxyethylchlorophyllide a. Chlorophyllide + H2O <=> 3-Hydroxyethylchlorophyllide a (R09059, EC 4.2.1.165). Catalysed by 3-vinyl bacteriochlorophyllide hydratase: bchF.
  3-Hydroxyethylchlorophyllide a <=> 3-Hydroxyethylbacteriochlorophyllide a. 3-Hydroxyethylchlorophyllide a + 2 Reduced ferredoxin + ATP + H2O + 2 H+ <=> 3-Hydroxyethylbacteriochlorophyllide a + 2 Oxidized ferredoxin + ADP + Orthophosphate (R09060, EC 1.3.7.15). Catalysed by 3,8-divinyl chlorophyllide a/chlorophyllide a reductase subunit X: bchX; 3,8-divinyl chlorophyllide a/chlorophyllide a reductase subunit Y: bchY; 3,8-divinyl chlorophyllide a/chlorophyllide a reductase subunit Z: bchZ.
  Lathosterol <=> 7-Dehydrocholesterol. Lathosterol + 2 Ferrocytochrome b5 + Oxygen + 2 H+ <=> 7-Dehydrocholesterol + 2 Ferricytochrome b5 + 2 H2O (R07215, EC 1.14.19.20). Catalysed by Delta7-sterol 5-desaturase: Jann_3403.
  dTDP-6-deoxy-beta-L-talose <=> dTDP-L-rhamnose (R10279, EC 5.1.3.25). Catalysed by dTDP-L-rhamnose 4-epimerase: Jann_4246.
  Bacteriochlorophyll a <=> Geranylgeranyl bacteriochlorophyllide a. Bacteriochlorophyll a + 3 NADP+ <=> Geranylgeranyl bacteriochlorophyllide a + 3 NADPH + 3 H+ (R11226, EC 1.3.1.111). Catalysed by geranylgeranyl diphosphate/geranylgeranyl-bacteriochlorophyllide a reductase: bchP.
  UDP-glucose <=> D-Glucose 1-phosphate. UTP + D-Glucose 1-phosphate <=> Diphosphate + UDP-glucose (R00289, EC 2.7.7.9). Catalysed by UTP--glucose-1-phosphate uridylyltransferase: Jann_0218.
  D-Fructose <=> D-Fructose 6-phosphate. ATP + D-Fructose <=> ADP + D-Fructose 6-phosphate (R00760, EC 2.7.1.4). Catalysed by fructokinase: Jann_2674.
  Sucrose <=> D-Fructose. Sucrose + H2O <=> D-Fructose + D-Glucose (R00801, EC 3.2.1.20). Catalysed by alpha-glucosidase: Jann_1949, Jann_3112.
  UDP-glucose <=> alpha,alpha'-Trehalose 6-phosphate. UDP-glucose + alpha-D-Glucose 6-phosphate <=> UDP + alpha,alpha'-Trehalose 6-phosphate (R02737, EC 2.4.1.15). Catalysed by trehalose 6-phosphate synthase: Jann_2063.
  alpha,alpha'-Trehalose 6-phosphate <=> alpha,alpha-Trehalose. alpha,alpha'-Trehalose 6-phosphate + H2O <=> alpha,alpha-Trehalose + Orthophosphate (R02778, EC 3.1.3.12). Catalysed by trehalose 6-phosphate phosphatase: Jann_2062.
  (S)-3-Methyl-2-oxopentanoic acid + Enzyme N6-(lipoyl)lysine <=> [Dihydrolipoyllysine-residue (2-methylpropanoyl)transferase] S-(2-methylbutanoyl)dihydrolipoyllysine + CO2 (R04225, EC 1.2.4.4). Catalysed by 2-oxoisovalerate dehydrogenase E1 component: Jann_3081.
  Prephytoene diphosphate <=> all-trans-Phytoene + Diphosphate (R07270, EC 2.5.1.32). Catalysed by 15-cis-phytoene synthase: crtB, Jann_1962.
  Episterol + 2 Ferrocytochrome b5 + Oxygen + 2 H+ <=> 5,7,24(28)-Ergostatrienol + 2 Ferricytochrome b5 + 2 H2O (R07505). Catalysed by Delta7-sterol 5-desaturase: Jann_3403.
  Enzyme N6-(dihydrolipoyl)lysine + NAD+ <=> Enzyme N6-(lipoyl)lysine + NADH + H+ (R07618, EC 1.8.1.4). Catalysed by dihydrolipoyl dehydrogenase: Jann_0837, Jann_1720.

Other genes on the map
  Jann_0956: homospermidine synthase [K00808; EC 2.5.1.44]
  Jann_2730: pyruvate phosphate dikinase [K01006; EC 2.7.9.1]
  Jann_1785: phosphate:acyl-[acyl carrier protein] acyltransferase [K03621; EC 2.3.1.274]

Modules complete in this genome
  Valine/isoleucine biosynthesis, pyruvate => valine / 2-oxobutanoate => isoleucine (M00019)
  Cysteine biosynthesis, serine => cysteine (M00021)
  Shikimate pathway, phosphoenolpyruvate + erythrose-4P => chorismate (M00022)
  Tryptophan biosynthesis, chorismate => tryptophan (M00023)
  C10-C20 isoprenoid biosynthesis, bacteria (M00364)
  C5 isoprenoid biosynthesis, non-mevalonate pathway (M00096)
  Lycopene biosynthesis, geranylgeranyl-PP => lycopene (M00097)
  Leucine biosynthesis, 2-oxoisovalerate => 2-oxoisocaproate (M00432)
  dTDP-L-Rha biosynthesis, Glc-1P => dTDP-L-Rha (M00793)
  Spirilloxanthin biosynthesis, bacteria, lycopene => spirilloxanthin (M01039)

Related pathways
  Glycolysis / Gluconeogenesis; Citrate cycle (TCA cycle); Pentose phosphate pathway; Ascorbate and aldarate metabolism; Mycolic acid biosynthesis; Steroid biosynthesis; Ubiquinone and other terpenoid-quinone biosynthesis; Arginine biosynthesis; Purine metabolism; Alanine, aspartate and glutamate metabolism; Glycine, serine and threonine metabolism; Monobactam biosynthesis; Cysteine and methionine metabolism; Valine, leucine and isoleucine degradation; Valine, leucine and isoleucine biosynthesis; Lysine biosynthesis; Carbapenem biosynthesis; Histidine metabolism; Tryptophan metabolism; Phenylalanine, tyrosine and tryptophan biosynthesis; Novobiocin biosynthesis; Phenazine biosynthesis; Phosphonate and phosphinate metabolism; Cyanoamino acid metabolism; Starch and sucrose metabolism; Streptomycin biosynthesis; Polyketide sugar unit biosynthesis; Acarbose and validamycin biosynthesis; Glycerophospholipid metabolism; Glyoxylate and dicarboxylate metabolism; Butanoate metabolism; Riboflavin metabolism; Pantothenate and CoA biosynthesis; Porphyrin metabolism; Terpenoid backbone biosynthesis; Carotenoid biosynthesis; Biosynthesis of various plant secondary metabolites
